# Cardiolipin Biosynthesis CL(18:1(9Z)/18:1(11Z)/22:6(4Z,7Z,10Z,13Z,16Z,19Z)/20:4(5Z,8Z,11Z,14Z)) (SMP0070933, PW071949)

Organism: Mus musculus
Category: Metabolic

## Reactions and transport
1. NADH + Dihydroxyacetone phosphate + Hydrogen Ion => NAD + Glycerol 3-phosphate; catalysed by Glycerol-3-phosphate dehydrogenase [NAD(+)], cytoplasmic (Gpd1)
2. Oleoyl-CoA + Glycerol 3-phosphate => Coenzyme A + LPA(18:1(9Z)/0:0); catalysed by Glycerol-3-phosphate acyltransferase 1, mitochondrial (Gpam)
3. LPA(18:1(9Z)/0:0) + cis-Vaccenoyl-CoA => Coenzyme A + PA(18:1(9Z)/18:1(11Z)); catalysed by 1-acyl-sn-glycerol-3-phosphate acyltransferase epsilon (Agpat5)
4. Transport: PA(18:1(9Z)/18:1(11Z)) [Mitochondrial Outer Membrane] => PA(18:1(9Z)/18:1(11Z)) [Mitochondrial Inner Membrane]
5. Cytidine triphosphate + PA(18:1(9Z)/18:1(11Z)) => CDP-DG(18:1(9Z)/18:1(11Z)) + Pyrophosphate; catalysed by Phosphatidate cytidylyltransferase 2 (Cds2); EC 2.7.7.41
6. CDP-DG(18:1(9Z)/18:1(11Z)) + Glycerol 3-phosphate => Cytidine monophosphate + PGP(18:1(9Z)/18:1(11Z)); catalysed by CDP-diacylglycerol--glycerol-3-phosphate 3-phosphatidyltransferase, mitochondrial (Pgs1); EC 2.7.8.5
7. Water + PGP(18:1(9Z)/18:1(11Z)) => PG(18:1(9Z)/18:1(11Z)) + Phosphate; catalysed by Phosphatidylglycerophosphatase and protein-tyrosine phosphatase 1 (Ptpmt1)
8. PG(18:1(9Z)/18:1(11Z)) + CDP-DG(22:6(4Z,7Z,10Z,13Z,16Z,19Z)/20:4(5Z,8Z,11Z,14Z)) => Cytidine monophosphate + CL(18:1(9Z)/18:1(11Z)/22:6(4Z,7Z,10Z,13Z,16Z,19Z)/20:4(5Z,8Z,11Z,14Z)); catalysed by Cardiolipin synthase (CMP-forming) (Crls1)

## Linked pathways
Glycolysis via Dihydroxyacetone phosphate

## Proteins
Glycerol-3-phosphate acyltransferase 1, mitochondrial (Gpam, Q61586); Phosphatidylglycerophosphatase and protein-tyrosine phosphatase 1 (Ptpmt1, Q66GT5); CDP-diacylglycerol--glycerol-3-phosphate 3-phosphatidyltransferase, mitochondrial (Pgs1, Q8BHF7); Phosphatidate cytidylyltransferase 2 (Cds2, Q99L43); 1-acyl-sn-glycerol-3-phosphate acyltransferase epsilon (Agpat5, Q9D1E8); Cardiolipin synthase (CMP-forming) (Crls1, Q80ZM8); Glycerol-3-phosphate dehydrogenase [NAD(+)], cytoplasmic (Gpd1, P13707)

## Metabolites
CDP-DG(18:1(9Z)/18:1(11Z)); CDP-DG(22:6(4Z,7Z,10Z,13Z,16Z,19Z)/20:4(5Z,8Z,11Z,14Z)); CL(18:1(9Z)/18:1(11Z)/22:6(4Z,7Z,10Z,13Z,16Z,19Z)/20:4(5Z,8Z,11Z,14Z)); Coenzyme A; Cytidine monophosphate; Cytidine triphosphate; Dihydroxyacetone phosphate; Glycerol 3-phosphate; Hydrogen Ion; LPA(18:1(9Z)/0:0); NAD; NADH; Oleoyl-CoA; PA(18:1(9Z)/18:1(11Z)); PG(18:1(9Z)/18:1(11Z)); PGP(18:1(9Z)/18:1(11Z)); Phosphate; Pyrophosphate; Water; cis-Vaccenoyl-CoA

## Description
Cardiolipin (CL) is an important component of the inner mitochondrial membrane where it constitutes about 20% of the total lipid composition. It is essential for the optimal function of numerous enzymes that are involved in mitochondrial energy metabolism (Wikipedia). Cardiolipin biosynthesis occurs mainly in the mitochondria, but there also exists an alternative synthesis route for CDP-diacylglycerol that takes place in the endoplasmic reticulum. This second route may supplement this pathway. All membrane-localized enzymes are coloured dark green in the image. First, dihydroxyacetone phosphate (or glycerone phosphate) from glycolysis is used by the cytosolic enzyme glycerol-3-phosphate dehydrogenase [NAD(+)] to synthesize sn-glycerol 3-phosphate. Second, the mitochondrial outer membrane enzyme glycerol-3-phosphate acyltransferase esterifies an acyl-group to the sn-1 position of sn-glycerol 3-phosphate to form 1-acyl-sn-glycerol 3-phosphate (lysophosphatidic acid or LPA). Third, the enzyme 1-acyl-sn-glycerol-3-phosphate acyltransferase converts LPA into phosphatidic acid (PA or 1,2-diacyl-sn-glycerol 3-phosphate) by esterifying an acyl-group to the sn-2 position of the glycerol backbone. PA is then transferred to the inner mitochondrial membrane to continue cardiolipin synthesis. Fourth, magnesium-dependent phosphatidate cytidylyltransferase catalyzes the conversion of PA into CDP-diacylglycerol. Fifth, CDP-diacylglycerol--glycerol-3-phosphate 3-phosphatidyltransferase synthesizes phosphatidylglycerophosphate (PGP). Sixth, phosphatidylglycerophosphatase and protein-tyrosine phosphatase dephosphorylates PGP to form phosphatidylglycerol (PG). Last, cardiolipin synthase catalyzes the synthesis of cardiolipin by transferring a phosphatidyl group from a second CDP-diacylglycerol to PG. It requires a divalent metal cation cofactor.